Glutamate metabolism in Escherichia coli O104 H4 str Ec11 9941
Subsystem of AGORA2 Escherichia coli O104 H4 str Ec11 9941, a genome-scale metabolic model of Escherichia coli O104 H4 str Ec11 9941, version 2.01. It holds 13 reactions and 23 genes.

reaction | equation | compartment | EC | gene rule | PMID
D-Glutamate hydro-lyase (cyclizing) | D-Glutamate <=> 5-Oxo-D-proline + H2O | cytosol | - | AK817_RS04280 | -
glutamate racemase | D-Glutamate <=> L-glutamate | cytosol | 5.1.1.3 | 1240759.3.2412.peg | -
4-aminobutyrate transaminase | 4-Aminobutanoate + 2-Oxoglutarate <=> L-glutamate + Succinic semialdehyde | cytosol | 2.6.1.19 | AK817_RS23215 or AK817_RS04480 | -
L-Alanine Transaminase | 2-Oxoglutarate + L-alanine <=> L-glutamate + Pyruvate | cytosol | 2.6.1.2 | 1240759.3.504.peg | -
ATP:L-glutamate 1-phosphotransferase | ATP + L-glutamate + H+ <=> ADP + L-Glutamyl 1-phosphate | cytosol | - | AK817_RS05920 or WP_000111269.1 | -
Glutamine Synthetase | ATP + L-glutamate + Ammonium => ADP + L-glutamine + H+ + phosphate | cytosol | 6.3.1.2 | 1240759.3.2303_18.peg | -
glutaminase | L-glutamine + H2O => L-glutamate + Ammonium | cytosol | 1.4.1.13, 1.4.7.1, 3.5.1.2, 3.5.1.38, 4.3.3.6, 6.3.4.2, 6.3.5.2, 6.3.5.4, 6.3.5.5 | 1240759.3.3515.peg or 1240759.3.4811.peg | -
Glutamate Decarboxylase | L-glutamate + H+ => 4-Aminobutanoate + CO2 | cytosol | 4.1.1.15 | (AK817_RS24020 or AK817_RS09535) or (WP_001295380.1 or WP_000978647.1) | -
glutamate dehydrogenase (NADP) | L-glutamate + H2O + NADP+ <=> 2-Oxoglutarate + H+ + NADPH + Ammonium | cytosol | 1.4.1.4 | 1240759.3.5155_8.peg | -
L-Glutamate:NADP+ oxidoreductase (transaminating) | 2 L-glutamate + NADP+ <=> 2-Oxoglutarate + L-glutamine + H+ + NADPH | cytosol | 1.4.1.13 | AK817_RS07890 and (AK817_RS07895 or AK817_RS04340) | -
glutamate synthase (NADH2) | 2-Oxoglutarate + L-glutamine + H+ + NADH => 2 L-glutamate + NAD+ | cytosol | 1.4.1.13 | 1240759.3.1133_2.peg or 1240759.3.1581_1.peg or 1240759.3.1582_2.peg or 1240759.3.697_2.peg | -
1-pyrroline-5-carboxylate dehydrogenase | 1-Pyrroline-5-carboxylate + 2 H2O + NAD+ => L-glutamate + H+ + NADH | cytosol | 1.5.1.12 | AK817_RS20965 | -
1-pyrroline-5-carboxylate dehydrogenase | L-Glutamate 5-semialdehyde + H2O + NAD+ => L-glutamate + 2 H+ + NADH | cytosol | 1.5.1.12 | AK817_RS20965 | -